Pathway: Arginine and proline metabolism - Proteus sp. NMG38-2
KEGG pathway pron00330
Organism: Proteus sp. NMG38-2 (Prokaryotes > Bacteria > Enterobacteria > Proteus)
Derived from the reference map by orthology, which does not show that the pathway is active here.
Only part of this genome's gene assignments is listed here.
Class: Metabolism > Amino acid metabolism

## Proline biosynthesis, glutamate => proline (module M00015, complete in this genome)
(1) L-Glutamate => L-Glutamyl 5-phosphate. ATP + L-Glutamate <=> ADP + L-Glutamyl 5-phosphate (R00239, EC 2.7.2.11). Catalysed by glutamate 5-kinase: proB (LG402_04910).
(2) L-Glutamyl 5-phosphate => L-Glutamate 5-semialdehyde. Reaction R03313.
(3) L-Glutamate 5-semialdehyde <=> (S)-1-Pyrroline-5-carboxylate. L-Glutamate 5-semialdehyde <=> (S)-1-Pyrroline-5-carboxylate + H2O (R03314). Non-enzymatic.
(4) (S)-1-Pyrroline-5-carboxylate <=> L-Proline. L-Proline + NADP+ <=> (S)-1-Pyrroline-5-carboxylate + NADPH + H+ (R01251, EC 1.5.1.2). Catalysed by pyrroline-5-carboxylate reductase: proC (LG402_04745).

## Proline degradation, proline => glutamate (module M00970, complete in this genome)
(1) L-Proline => (S)-1-Pyrroline-5-carboxylate. L-Proline + Quinone <=> (S)-1-Pyrroline-5-carboxylate + Hydroquinone (R01253, EC 1.5.5.2). Catalysed by RHH-type transcriptional regulator, proline utilization regulon repressor / proline dehydrogenase / delta 1-pyrroline-5-carboxylate dehydrogenase: putA (LG402_12130).
(2) (S)-1-Pyrroline-5-carboxylate <=> L-Glutamate 5-semialdehyde. L-Glutamate 5-semialdehyde <=> (S)-1-Pyrroline-5-carboxylate + H2O (R03314). Non-enzymatic.
(3) L-Glutamate 5-semialdehyde => L-Glutamate. L-Glutamate 5-semialdehyde + NADP+ + H2O <=> L-Glutamate + NADPH + H+ (R13148, EC 1.2.1.88). Catalysed by RHH-type transcriptional regulator, proline utilization regulon repressor / proline dehydrogenase / delta 1-pyrroline-5-carboxylate dehydrogenase: putA.

## Polyamine biosynthesis, arginine => agmatine => putrescine => spermidine (module M00133, partly present)
(1) L-Arginine => Agmatine. L-Arginine <=> Agmatine + CO2 (R00566, EC 4.1.1.19). Catalysed by arginine decarboxylase: speA (LG402_15025).
(2) Agmatine => Putrescine. Agmatine + H2O <=> Putrescine + Urea (R01157, EC 3.5.3.11). Catalysed by agmatinase: speB (LG402_15020).
(3) New starting compound: S-Adenosyl-L-methionine => S-Adenosylmethioninamine. Reaction R00178.
(4) S-Adenosylmethioninamine + Putrescine => Spermidine. Reaction R01920.

## Further reactions
  (S)-1-Pyrroline-5-carboxylate <=> L-Proline. L-Proline + NAD+ <=> (S)-1-Pyrroline-5-carboxylate + NADH + H+ (R01248, EC 1.5.1.2). Catalysed by pyrroline-5-carboxylate reductase: proC.
  Putrescine => N-Acetylputrescine. Acetyl-CoA + Putrescine <=> CoA + N-Acetylputrescine (R01154, EC 2.3.1.57). Catalysed by diamine N-acetyltransferase: speG (LG402_11860).
  L-Glutamate 5-semialdehyde => L-Glutamate. L-Glutamate 5-semialdehyde + NAD+ + H2O <=> L-Glutamate + NADH + H+ (R00245, EC 1.2.1.88). Catalysed by RHH-type transcriptional regulator, proline utilization regulon repressor / proline dehydrogenase / delta 1-pyrroline-5-carboxylate dehydrogenase: putA.
  (S)-1-Pyrroline-5-carboxylate => L-Glutamate. (S)-1-Pyrroline-5-carboxylate + NAD+ + 2 H2O <=> L-Glutamate + NADH + H+ (R00707, EC 1.2.1.88). Catalysed by RHH-type transcriptional regulator, proline utilization regulon repressor / proline dehydrogenase / delta 1-pyrroline-5-carboxylate dehydrogenase: putA.
  L-1-Pyrroline-3-hydroxy-5-carboxylate => Hydroxyproline. Hydroxyproline + NAD+ <=> L-1-Pyrroline-3-hydroxy-5-carboxylate + NADH + H+ (R03291, EC 1.5.1.2). Catalysed by pyrroline-5-carboxylate reductase: proC.
  L-1-Pyrroline-3-hydroxy-5-carboxylate => Hydroxyproline. Hydroxyproline + NADP+ <=> L-1-Pyrroline-3-hydroxy-5-carboxylate + NADPH + H+ (R03293, EC 1.5.1.2). Catalysed by pyrroline-5-carboxylate reductase: proC.
  L-4-Hydroxyglutamate semialdehyde => L-erythro-4-Hydroxyglutamate. L-erythro-4-Hydroxyglutamate + NADH + H+ <=> L-4-Hydroxyglutamate semialdehyde + NAD+ + H2O (R05051, EC 1.2.1.88). Catalysed by RHH-type transcriptional regulator, proline utilization regulon repressor / proline dehydrogenase / delta 1-pyrroline-5-carboxylate dehydrogenase: putA.
  L-1-Pyrroline-3-hydroxy-5-carboxylate => L-erythro-4-Hydroxyglutamate. L-1-Pyrroline-3-hydroxy-5-carboxylate + NAD+ + 2 H2O <=> L-erythro-4-Hydroxyglutamate + NADH + H+ (R04444, EC 1.2.1.88). Catalysed by RHH-type transcriptional regulator, proline utilization regulon repressor / proline dehydrogenase / delta 1-pyrroline-5-carboxylate dehydrogenase: putA.
  L-1-Pyrroline-3-hydroxy-5-carboxylate => L-erythro-4-Hydroxyglutamate. L-1-Pyrroline-3-hydroxy-5-carboxylate + NADP+ + 2 H2O <=> L-erythro-4-Hydroxyglutamate + NADPH + H+ (R04445, EC 1.2.1.88). Catalysed by RHH-type transcriptional regulator, proline utilization regulon repressor / proline dehydrogenase / delta 1-pyrroline-5-carboxylate dehydrogenase: putA.

## Modules complete in this genome
  Proline biosynthesis, glutamate => proline (M00015)
  Proline degradation, proline => glutamate (M00970)
